AGORA2 Blautia nov ERR2230067: Pyrimidine synthesis
Organism: Blautia nov ERR2230067
12 reactions and 18 genes.

reaction | equation | compartment | EC | gene rule | PMID
CBPS: Carbamoyl-Phosphate Synthase (Glutamine-Hydrolysing) | 2 ATP + L-glutamine + H2O + Bicarbonate → 2 ADP + Carbamoyl phosphate + L-glutamate + 2 H+ + phosphate | cytosol | 6.3.5.5 | ERR2230067.contigs.RAST.CDS.2058 and ERR2230067.contigs.RAST.CDS.2057 | -
ASPCT: aspartate carbamoyltransferase | L-aspartate + Carbamoyl phosphate → N-Carbamoyl-L-aspartate + H+ + phosphate | cytosol | 2.1.3.2 | ERR2230067.contigs.RAST.CDS.832 or ERR2230067.contigs.RAST.CDS.831 | -
DHORTS: Dihydroorotase | (S)-dihydroorotate + H2O ⇌ N-Carbamoyl-L-aspartate + H+ | cytosol | 3.5.2.3 | ERR2230067.contigs.RAST.CDS.73 | -
CTPS2: CTP Synthase (Glutamine) | ATP + L-glutamine + H2O + UTP → ADP + CTP + L-glutamate + 2 H+ + phosphate | cytosol | 6.3.4.2 | ERR2230067.contigs.RAST.CDS.1022 | -
DHORD2: dihydoorotic acid dehydrogenase (quinone8) | (S)-dihydroorotate + Ubiquinone-8 → Orotate + Ubiquinol-8 | cytosol | 1.3.5.2 | ERR2230067.contigs.RAST.CDS.527 and ERR2230067.contigs.RAST.CDS.528 | -
OROTPT: Orotidine-5-phosphate pyrophosphate phosphoribosyltransferase | Orotate + 5-Phospho-alpha-D-ribose 1-diphosphate → Orotidine 5-phosphate + Diphosphate | cytosol | 2.4.2.10 | ERR2230067.contigs.RAST.CDS.530 | -
OMPDC: Orotidine-5-Phosphate Decarboxylase | H+ + Orotidine 5-phosphate → CO2 + UMP | cytosol | 4.1.1.23 | ERR2230067.contigs.RAST.CDS.526 | -
DHORD5: dihydroorotic acid (menaquinone-8) | (S)-dihydroorotate + Menaquinone 8 → Menaquinol 8 + Orotate | cytosol | 1.3.5.2 | ERR2230067.contigs.RAST.CDS.528 and ERR2230067.contigs.RAST.CDS.527 | -
URIK1: Uridine Kinase (ATP:Uridine) | ATP + Uridine → ADP + H+ + UMP | cytosol | 2.7.1.213, 2.7.1.48 | ERR2230067.contigs.RAST.CDS.829 | -
URIK2: uridine kinase (GTP:Uridine) | GTP + Uridine → GDP + H+ + UMP | cytosol | 2.7.1.48 | ERR2230067.contigs.RAST.CDS.829 | -
URIK3: uridine kinase (ITP:Uridine) | ITP(3-) + Uridine → H+ + IDP(3-) + UMP | cytosol | 2.7.1.48 | ERR2230067.contigs.RAST.CDS.829 | -
YUMPS: yUMP synthetase | alpha-D-Ribose 5-phosphate + uracil ⇌ H2O + Pseudouridine 5-phosphate | cytosol | 4.2.1.70 | (ERR2230067.contigs.RAST.CDS.2731 and ERR2230067.contigs.RAST.CDS.849) or (unknown gene and ERR2230067.contigs.RAST.CDS.938 and (ERR2230067.contigs.RAST.CDS.1807 or ERR2230067.contigs.RAST.CDS.1113 or ERR2230067.contigs.RAST.CDS.725) and ERR2230067.contigs.RAST.CDS.2334 and unknown genes | -

Genes: ERR2230067.contigs.RAST.CDS.832, ERR2230067.contigs.RAST.CDS.831, ERR2230067.contigs.RAST.CDS.2058, ERR2230067.contigs.RAST.CDS.2057, ERR2230067.contigs.RAST.CDS.1022, ERR2230067.contigs.RAST.CDS.527, ERR2230067.contigs.RAST.CDS.528, ERR2230067.contigs.RAST.CDS.73, ERR2230067.contigs.RAST.CDS.526, ERR2230067.contigs.RAST.CDS.530, ERR2230067.contigs.RAST.CDS.829, ERR2230067.contigs.RAST.CDS.2731, ERR2230067.contigs.RAST.CDS.849, ERR2230067.contigs.RAST.CDS.938, ERR2230067.contigs.RAST.CDS.1807, ERR2230067.contigs.RAST.CDS.1113, ERR2230067.contigs.RAST.CDS.725, ERR2230067.contigs.RAST.CDS.2334